# Metabolic pathways - Saccharolobus islandicus M.14.25 (part 3 of 5)
KEGG pathway sia01100
Organism: Saccharolobus islandicus M.14.25 (Prokaryotes > Archaea > Thermoproteota > Saccharolobus)
The steps and any description are KEGG's general ones. This genome's genes are matched to them by orthology.

Glycolysis (Embden-Meyerhof pathway), glucose => pyruvate (module M00001, partly present)
Step 9: 2-Phospho-D-glycerate <=> Phosphoenolpyruvate. Reaction R00658 (M1425_1308), as in step 2 of module M00003.
Step 10: Phosphoenolpyruvate <=> Pyruvate. ATP + Pyruvate <=> ADP + Phosphoenolpyruvate (R00200, EC 2.7.1.40). Catalysed by pyruvate kinase: M1425_1242.

Methionine biosynthesis, aspartate => homoserine => methionine (module M00017, partly present)
Step 1: L-Aspartate <=> 4-Phospho-L-aspartate. Reaction R00480 (M1425_1341), as in step 1 of module M00018.
Step 2: 4-Phospho-L-aspartate <=> L-Aspartate 4-semialdehyde. Reaction R02291 (M1425_1342), as in step 2 of module M00018.
Step 3: L-Aspartate 4-semialdehyde <=> L-Homoserine. Reaction R01773 (M1425_1479), as in step 3 of module M00018. Alternatively: Reaction R01775 (M1425_1479), as in step 3 of module M00018.
Step 4: L-Homoserine <=> O-Succinyl-L-homoserine. Reaction R01777. No gene is listed for this step.
Step 5: O-Succinyl-L-homoserine <=> L-Cystathionine. O-Succinyl-L-homoserine + L-Cysteine <=> L-Cystathionine + Succinate (R03260, EC 2.5.1.48). Catalysed by cystathionine gamma-synthase: M1425_0165.
Step 6: From the product of step 3: L-Homoserine <=> O-Phospho-L-homoserine. Reaction R01771 (M1425_0164), as in step 4 of module M00018.
Step 7: O-Phospho-L-homoserine <=> L-Cystathionine. Reaction R13363. No gene is listed for this step.
Step 8: L-Cystathionine <=> L-Homocysteine. Reaction R01286. No gene is listed for this step.
Step 9: L-Homocysteine <=> L-Methionine. 5-Methyltetrahydropteroyltri-L-glutamate + L-Homocysteine <=> Tetrahydropteroyltri-L-glutamate + L-Methionine (R04405, EC 2.1.1.14). Catalysed by 5-methyltetrahydropteroyltriglutamate--homocysteine methyltransferase: M1425_1696, M1425_1697.

C5 isoprenoid biosynthesis, mevalonate pathway, archaea (module M00849, partly present)
Step 1: Acetyl-CoA <=> Acetoacetyl-CoA. Reaction R00238 (M1425_0173, M1425_0678, M1425_0679, M1425_0816, M1425_1586, M1425_2435, M1425_2619, M1425_2687, M1425_0287), as in step 16 of module M00375.
Step 2: Acetoacetyl-CoA + Acetyl-CoA <=> (S)-3-Hydroxy-3-methylglutaryl-CoA. Reaction R01978 (M1425_1587), as in step 2 of module M00095.
Step 3: (S)-3-Hydroxy-3-methylglutaryl-CoA <=> (R)-Mevalonate. Reaction R02082 (M1425_1584), as in step 3 of module M00095.
Step 4: (R)-Mevalonate <=> (R)-5-Phosphomevalonate. Reaction R02245 (M1425_1722), as in step 4 of module M00095.
Step 5: (R)-5-Phosphomevalonate <=> trans-Anhydromevalonate 5-phosphate. Reaction R12894. No gene is listed for this step.
Step 6: trans-Anhydromevalonate 5-phosphate <=> Isopentenyl phosphate. trans-Anhydromevalonate 5-phosphate <=> Isopentenyl phosphate + CO2 (R12895, EC 4.1.1.126). Catalysed by flavin prenyltransferase: M1425_1668.
Step 7: From the product of step 3: (R)-Mevalonate <=> (R)-Mevalonate 3-phosphate. Reaction R10779. No gene is listed for this step.
Step 8: (R)-Mevalonate 3-phosphate <=> (R)-Mevalonate 3,5-bisphosphate. Reaction R10780. No gene is listed for this step.
Step 9: (R)-Mevalonate 3,5-bisphosphate <=> Isopentenyl phosphate. Reaction R10781. No gene is listed for this step.
Step 10: Isopentenyl phosphate <=> Isopentenyl diphosphate. ATP + Isopentenyl phosphate <=> ADP + Isopentenyl diphosphate (R10093, EC 2.7.4.26). Catalysed by isopentenyl phosphate kinase: M1425_2056.
Step 11: Isopentenyl diphosphate <=> Dimethylallyl diphosphate. Reaction R01123 (M1425_2057), as in step 7 of module M00095.

Siroheme biosynthesis, glutamyl-tRNA => siroheme (module M00846, partly present)
Step 1: L-Glutamyl-tRNA(Glu) <=> (S)-4-Amino-5-oxopentanoate. L-Glutamyl-tRNA(Glu) + NADPH + H+ <=> (S)-4-Amino-5-oxopentanoate + tRNA(Glu) + NADP+ (R04109, EC 1.2.1.70). Catalysed by glutamyl-tRNA reductase: M1425_1955.
Step 2: (S)-4-Amino-5-oxopentanoate <=> 5-Aminolevulinate. 5-Aminolevulinate <=> (S)-4-Amino-5-oxopentanoate (R02272, EC 5.4.3.8). Catalysed by glutamate-1-semialdehyde 2,1-aminomutase: M1425_1953.
Step 3: 5-Aminolevulinate <=> Porphobilinogen. 2 5-Aminolevulinate <=> Porphobilinogen + 2 H2O (R00036, EC 4.2.1.24). Catalysed by porphobilinogen synthase: M1425_1954.
Step 4: Porphobilinogen <=> Hydroxymethylbilane. 4 Porphobilinogen + H2O <=> Hydroxymethylbilane + 4 Ammonia (R00084, EC 2.5.1.61). Catalysed by hydroxymethylbilane synthase: M1425_1952.
Step 5: Hydroxymethylbilane <=> Uroporphyrinogen III. Hydroxymethylbilane <=> Uroporphyrinogen III + H2O (R03165, EC 4.2.1.75). Catalysed by uroporphyrinogen-III synthase: M1425_1951.
Step 6: Uroporphyrinogen III <=> Precorrin 2. Reaction R03194 (M1425_0226, M1425_2419), as in step 1 of module M00924.
Step 7: Precorrin 2 <=> Sirohydrochlorin. Reaction R03947 (M1425_1956), as in step 2 of module M00924.
Step 8: Sirohydrochlorin <=> Siroheme. Reaction R02864. No gene is listed for this step.

Cobalamin biosynthesis, cobyrinate a,c-diamide => cobalamin (module M00122, partly present)
Step 1: Cob(II)yrinate a,c diamide <=> Adenosyl cobyrinate a,c diamide. 2 ATP + 2 Cob(II)yrinate a,c diamide + [Reduced NADPH---hemoprotein reductase] <=> 2 Triphosphate + 2 Adenosyl cobyrinate a,c diamide + [Oxidized NADPH---hemoprotein reductase] (R12184, EC 2.5.1.17). Catalysed by cob(I)alamin adenosyltransferase: M1425_1543, M1425_1727.
Step 2: Adenosyl cobyrinate a,c diamide <=> Adenosyl cobyrinate hexaamide. Adenosyl cobyrinate a,c diamide + 4 L-Glutamine + 4 ATP + 4 H2O <=> Adenosyl cobyrinate hexaamide + 4 L-Glutamate + 4 Orthophosphate + 4 ADP (R05225, EC 6.3.5.10). Catalysed by adenosylcobyric acid synthase: M1425_2133.
Step 3: Adenosyl cobyrinate hexaamide <=> Adenosyl cobinamide. ATP + Adenosyl cobyrinate hexaamide + (R)-1-Aminopropan-2-ol <=> ADP + Orthophosphate + Adenosyl cobinamide (R07302, EC 6.3.1.10). Catalysed by adenosylcobinamide-phosphate synthase: M1425_2131.
Step 4: Adenosyl cobinamide <=> Adenosyl cobinamide phosphate. Reaction R05221 or R06558. No gene is listed for this step.
- Alternative to steps 3-4: Adenosyl cobyrinate hexaamide <=> Adenosyl cobinamide phosphate. Adenosyl cobyrinate hexaamide + D-1-Aminopropan-2-ol O-phosphate + ATP <=> Adenosyl cobinamide phosphate + ADP + Orthophosphate (R06529, EC 6.3.1.10). Catalysed by adenosylcobinamide-phosphate synthase: M1425_2131.
Step 5: Adenosyl cobinamide phosphate <=> Adenosine-GDP-cobinamide. Adenosyl cobinamide phosphate + GTP <=> Adenosine-GDP-cobinamide + Diphosphate (R05222, EC 2.7.7.62). Catalysed by adenosylcobinamide-phosphate guanylyltransferase: M1425_2063.
Step 6: New starting compound: Dimethylbenzimidazole <=> N1-(5-Phospho-alpha-D-ribosyl)-5,6-dimethylbenzimidazole. Reaction R04148. No gene is listed for this step.
Step 7: N1-(5-Phospho-alpha-D-ribosyl)-5,6-dimethylbenzimidazole <=> alpha-Ribazole. Reaction R04594. No gene is listed for this step.
Step 8: Adenosine-GDP-cobinamide + alpha-Ribazole <=> Cobamide coenzyme. Cobamide coenzyme + GMP <=> Adenosine-GDP-cobinamide + alpha-Ribazole (R05223, EC 2.7.8.26). Catalysed by adenosylcobinamide-GDP ribazoletransferase: M1425_2132.

Coenzyme A biosynthesis, archaea, 2-oxoisovalerate => 4-phosphopantoate => CoA (module M00914, partly present)
Step 1: 3-Methyl-2-oxobutanoic acid <=> 2-Dehydropantoate. 5,10-Methylenetetrahydrofolate + 3-Methyl-2-oxobutanoic acid + H2O <=> Tetrahydrofolate + 2-Dehydropantoate (R01226, EC 2.1.2.11). Catalysed by 3-methyl-2-oxobutanoate hydroxymethyltransferase: M1425_0191.
Step 2: 2-Dehydropantoate <=> (R)-Pantoate. Reaction R02472. No gene is listed for this step.
Step 3: (R)-Pantoate <=> (R)-4-Phosphopantoate. ATP + (R)-Pantoate <=> ADP + (R)-4-Phosphopantoate (R09378, EC 2.7.1.169). Catalysed by pantoate kinase: M1425_0189.
Step 4: (R)-4-Phosphopantoate <=> D-4'-Phosphopantothenate. ATP + (R)-4-Phosphopantoate + beta-Alanine <=> AMP + Diphosphate + D-4'-Phosphopantothenate (R09379, EC 6.3.2.36). Catalysed by 4-phosphopantoate---beta-alanine ligase: M1425_0190.
Step 5: D-4'-Phosphopantothenate <=> (R)-4'-Phosphopantothenoyl-L-cysteine. CTP + D-4'-Phosphopantothenate + L-Cysteine <=> CMP + Diphosphate + (R)-4'-Phosphopantothenoyl-L-cysteine (R04231, EC 6.3.2.5). Catalysed by phosphopantothenoylcysteine decarboxylase / phosphopantothenate---cysteine ligase: M1425_1926.
Step 6: (R)-4'-Phosphopantothenoyl-L-cysteine <=> Pantetheine 4'-phosphate. (R)-4'-Phosphopantothenoyl-L-cysteine <=> Pantetheine 4'-phosphate + CO2 (R03269, EC 4.1.1.36). Catalysed by phosphopantothenoylcysteine decarboxylase / phosphopantothenate---cysteine ligase: M1425_1926.
Step 7: Pantetheine 4'-phosphate <=> Dephospho-CoA. Reaction R03035. No gene is listed for this step.
Step 8: Dephospho-CoA <=> CoA. GTP + Dephospho-CoA <=> GDP + CoA (R12608, EC 2.7.1.237). Catalysed by GTP-dependent dephospho-CoA kinase: M1425_1688.

Cobalamin biosynthesis, aerobic, uroporphyrinogen III => precorrin 2 => cobyrinate a,c-diamide (module M00925, partly present)
Step 1: Uroporphyrinogen III <=> Precorrin 2. Reaction R03194 (M1425_0226, M1425_2419), as in step 1 of module M00924.
Step 2: Precorrin 2 <=> Precorrin 3A. S-Adenosyl-L-methionine + Precorrin 2 <=> S-Adenosyl-L-homocysteine + Precorrin 3A + H+ (R03948, EC 2.1.1.130). Catalysed by precorrin-2/cobalt-factor-2 C20-methyltransferase: M1425_0109.
Step 3: Precorrin 3A <=> Precorrin 3B. Reaction R05217. No gene is listed for this step.
Step 4: Precorrin 3B <=> Precorrin 4. S-Adenosyl-L-methionine + Precorrin 3B <=> S-Adenosyl-L-homocysteine + Precorrin 4 (R05180, EC 2.1.1.131). Catalysed by precorrin-3B C17-methyltransferase / cobalt-factor III methyltransferase: M1425_0112.
Step 5: Precorrin 4 <=> Precorrin 5. S-Adenosyl-L-methionine + Precorrin 4 <=> S-Adenosyl-L-homocysteine + Precorrin 5 (R05181, EC 2.1.1.133). Catalysed by precorrin-4/cobalt-precorrin-4 C11-methyltransferase: M1425_0108.
Step 6: Precorrin 5 <=> Precorrin 6X. Reaction R05219. No gene is listed for this step.
Step 7: Precorrin 6X <=> Precorrin 6Y. Reaction R05150. No gene is listed for this step.
Step 8: Precorrin 6Y <=> Precorrin 8X. Reaction R05149. No gene is listed for this step.
Step 9: Precorrin 8X <=> Hydrogenobyrinate (R05177, EC 5.4.99.61). Catalysed by precorrin-8X/cobalt-precorrin-8 methylmutase: M1425_0113.
Step 10: Hydrogenobyrinate <=> Hydrogenobyrinate a,c diamide. Hydrogenobyrinate + 2 L-Glutamine + 2 ATP + 2 H2O <=> Hydrogenobyrinate a,c diamide + 2 Orthophosphate + 2 L-Glutamate + 2 ADP (R05224, EC 6.3.5.9). Catalysed by cobyrinic acid a,c-diamide synthase: M1425_1699.
Step 11: Hydrogenobyrinate a,c diamide <=> Cob(II)yrinate a,c diamide. Reaction R05227. No gene is listed for this step.

PreQ1 biosynthesis, GTP => 7-Aminomethyl-7-deazaguanine (module M00988, partly present)
Step 1: GTP <=> Formamidopyrimidine nucleoside triphosphate. GTP + H2O <=> Formamidopyrimidine nucleoside triphosphate (R00428, EC 3.5.4.16). Catalysed by GTP cyclohydrolase IA: M1425_1739.
Step 2: Formamidopyrimidine nucleoside triphosphate <=> 2,5-Diaminopyrimidine nucleoside triphosphate. Formamidopyrimidine nucleoside triphosphate + H2O <=> 2,5-Diaminopyrimidine nucleoside triphosphate + Formate (R05046, EC 3.5.4.16). Catalysed by GTP cyclohydrolase IA: M1425_1739.
Step 3: 2,5-Diaminopyrimidine nucleoside triphosphate <=> 2,5-Diamino-6-(5'-triphosphoryl-3',4'-trihydroxy-2'-oxopentyl)-amino-4-oxopyrimidine (R05048, EC 3.5.4.16). Catalysed by GTP cyclohydrolase IA: M1425_1739.
Step 4: 2,5-Diamino-6-(5'-triphosphoryl-3',4'-trihydroxy-2'-oxopentyl)-amino-4-oxopyrimidine <=> 7,8-Dihydroneopterin 3'-triphosphate. 7,8-Dihydroneopterin 3'-triphosphate + H2O <=> 2,5-Diamino-6-(5'-triphosphoryl-3',4'-trihydroxy-2'-oxopentyl)-amino-4-oxopyrimidine (R04639, EC 3.5.4.16). Catalysed by GTP cyclohydrolase IA: M1425_1739.
Step 5: 7,8-Dihydroneopterin 3'-triphosphate <=> 6-Carboxy-5,6,7,8-tetrahydropterin. Reaction R09959. No gene is listed for this step.
Step 6: 6-Carboxy-5,6,7,8-tetrahydropterin <=> 7-Carboxy-7-carbaguanine. 6-Carboxy-5,6,7,8-tetrahydropterin <=> 7-Carboxy-7-carbaguanine + Ammonia (R10002, EC 4.3.99.3). Catalysed by 7-carboxy-7-deazaguanine synthase: M1425_1509.
Step 7: 7-Carboxy-7-carbaguanine <=> 7-Cyano-7-carbaguanine. 2 ATP + Ammonia + 7-Carboxy-7-carbaguanine <=> 2 AMP + 2 Diphosphate + 7-Cyano-7-carbaguanine (R09978, EC 6.3.4.20). Catalysed by 7-cyano-7-deazaguanine synthase: M1425_2098.
Step 8: 7-Cyano-7-carbaguanine <=> 7-Aminomethyl-7-carbaguanine. Reaction R07605. No gene is listed for this step.

Methylcitrate cycle (module M00982, partly present)
Step 1: Oxaloacetate + Propanoyl-CoA <=> 2-Methylcitrate. Reaction R00931. No gene is listed for this step.
Step 2: 2-Methylcitrate <=> 2-Methyl-trans-aconitate. Reaction R11263. No gene is listed for this step.
Step 3: 2-Methyl-trans-aconitate <=> (Z)-But-2-ene-1,2,3-tricarboxylate. Reaction R11264. No gene is listed for this step.
- Alternative to steps 2-3: 2-Methylcitrate <=> (Z)-But-2-ene-1,2,3-tricarboxylate. 2-Methylcitrate <=> (Z)-But-2-ene-1,2,3-tricarboxylate + H2O (R04424, EC 4.2.1.79). Catalysed by 2-methylcitrate dehydratase: M1425_2724.
Step 4: (Z)-But-2-ene-1,2,3-tricarboxylate <=> (2S,3R)-3-Hydroxybutane-1,2,3-tricarboxylate. (2S,3R)-3-Hydroxybutane-1,2,3-tricarboxylate <=> (Z)-But-2-ene-1,2,3-tricarboxylate + H2O (R04425, EC 4.2.1.99). Catalysed by aconitate hydratase A / 2-methylisocitrate dehydratase: M1425_1131.
Step 5: (2S,3R)-3-Hydroxybutane-1,2,3-tricarboxylate <=> Succinate. (2S,3R)-3-Hydroxybutane-1,2,3-tricarboxylate <=> Pyruvate + Succinate (R00409, EC 4.1.3.30). Catalysed by isocitrate/methylisocitrate lyase: M1425_0657; methylisocitrate lyase: M1425_2723.
Step 6: Succinate <=> Fumarate. Reaction R02164 (M1425_0155, M1425_0156, M1425_0157, M1425_0158), as in step 8 of module M00009.
Step 7: Fumarate <=> (S)-Malate. Reaction R01082 (M1425_1146), as in step 9 of module M00009.
Step 8: (S)-Malate <=> Oxaloacetate. Reaction R00342 (M1425_2725), as in step 10 of module M00009.

Formaldehyde assimilation, serine pathway (module M00346, partly present)
Step 1: Glycine <=> L-Serine. 5,10-Methylenetetrahydrofolate + Glycine + H2O <=> Tetrahydrofolate + L-Serine (R00945, EC 2.1.2.1). Catalysed by glycine hydroxymethyltransferase: M1425_1583.
Step 2: L-Serine <=> Hydroxypyruvate. Reaction R00588. No gene is listed for this step.
Step 3: Hydroxypyruvate <=> D-Glycerate. Reaction R01388. No gene is listed for this step.
Step 4: D-Glycerate <=> 2-Phospho-D-glycerate. D-Glycerate + ATP <=> 2-Phospho-D-glycerate + ADP (R08572, EC 2.7.1.165). Catalysed by glycerate 2-kinase: M1425_1471.
Step 5: 2-Phospho-D-glycerate <=> Phosphoenolpyruvate. Reaction R00658 (M1425_1308), as in step 2 of module M00003.
Step 6: Phosphoenolpyruvate <=> Oxaloacetate. Reaction R00345 (M1425_0069), as in step 3 of module M00374.
Step 7: Oxaloacetate <=> (S)-Malate. Reaction R00342 (M1425_2725), as in step 10 of module M00009.
Step 8: (S)-Malate <=> L-Malyl-CoA. Reaction R01256. No gene is listed for this step.
Step 9: L-Malyl-CoA <=> Glyoxylate. Reaction R00473. No gene is listed for this step.
Step 10: Glyoxylate <=> Glycine. Reaction R00588. No gene is listed for this step.

Pyrimidine deoxyribonucleotide biosynthesis, UDP => dTTP (module M00938, partly present)
Step 1: UDP <=> dUDP. Reaction R02018 (M1425_1293, M1425_0289), as in step 7 of module M00053.
Step 2: dUDP <=> dUTP. Reaction R02331 (M1425_1908), as in step 8 of module M00053.
Step 3: dUTP <=> dUMP. Reaction R02100. No gene is listed for this step.
Step 4: dUMP <=> dTMP. 5,10-Methylenetetrahydrofolate + dUMP + NADPH + H+ <=> Tetrahydrofolate + dTMP + NADP+ (R06613, EC 2.1.1.148). Catalysed by thymidylate synthase (FAD): M1425_1780.
Step 5: dTMP <=> dTDP. ATP + dTMP <=> ADP + dTDP (R02094, EC 2.7.4.9). Catalysed by dTMP kinase: M1425_0366, M1425_0367, M1425_1360.
Step 6: dTDP <=> dTTP. ATP + dTDP <=> ADP + dTTP (R02093, EC 2.7.4.6). Catalysed by nucleoside-diphosphate kinase: M1425_1908.

Riboflavin biosynthesis, fungi, GTP => riboflavin/FMN/FAD (module M00911, partly present)
Step 1: GTP <=> 2,5-Diamino-6-(5-phospho-D-ribosylamino)pyrimidin-4(3H)-one. Reaction R00425. No gene is listed for this step.
Step 2: 2,5-Diamino-6-(5-phospho-D-ribosylamino)pyrimidin-4(3H)-one => 2,5-Diamino-6-(5-phospho-D-ribitylamino)pyrimidin-4(3H)-one. 2,5-Diamino-6-(5-phospho-D-ribosylamino)pyrimidin-4(3H)-one + NADH + H+ <=> 2,5-Diamino-6-(5-phospho-D-ribitylamino)pyrimidin-4(3H)-one + NAD+ (R09375, EC 1.1.1.302). Catalysed by 2,5-diamino-6-(ribosylamino)-4(3H)-pyrimidinone 5'-phosphate reductase: M1425_0481. Alternatively: 2,5-Diamino-6-(5-phospho-D-ribosylamino)pyrimidin-4(3H)-one + NADPH + H+ <=> 2,5-Diamino-6-(5-phospho-D-ribitylamino)pyrimidin-4(3H)-one + NADP+ (R09376, EC 1.1.1.302). Catalysed by 2,5-diamino-6-(ribosylamino)-4(3H)-pyrimidinone 5'-phosphate reductase: M1425_0481.
Step 3: 2,5-Diamino-6-(5-phospho-D-ribitylamino)pyrimidin-4(3H)-one <=> 5-Amino-6-(5'-phospho-D-ribitylamino)uracil. Reaction R09377. No gene is listed for this step.
Step 4: 5-Amino-6-(5'-phospho-D-ribitylamino)uracil <=> 5-Amino-6-(1-D-ribitylamino)uracil. Reaction R07280. No gene is listed for this step.
Step 5: New starting compound: D-Ribulose 5-phosphate <=> L-3,4-Dihydroxybutan-2-one 4-phosphate. D-Ribulose 5-phosphate <=> L-3,4-Dihydroxybutan-2-one 4-phosphate + Formate (R07281, EC 4.1.99.12). Catalysed by 3,4-dihydroxy 2-butanone 4-phosphate synthase: M1425_1701.
Step 6: 5-Amino-6-(1-D-ribitylamino)uracil + L-3,4-Dihydroxybutan-2-one 4-phosphate <=> 6,7-Dimethyl-8-(D-ribityl)lumazine. 5-Amino-6-(1-D-ribitylamino)uracil + L-3,4-Dihydroxybutan-2-one 4-phosphate <=> 6,7-Dimethyl-8-(D-ribityl)lumazine + 2 H2O + Orthophosphate (R04457, EC 2.5.1.78). Catalysed by 6,7-dimethyl-8-ribityllumazine synthase: M1425_1703.
Step 7: 6,7-Dimethyl-8-(D-ribityl)lumazine <=> Riboflavin. 2 6,7-Dimethyl-8-(D-ribityl)lumazine <=> Riboflavin + 5-Amino-6-(1-D-ribitylamino)uracil (R00066, EC 2.5.1.9). Catalysed by riboflavin synthase: M1425_1702.
Step 8: Riboflavin <=> FMN. Reaction R00549. No gene is listed for this step.
Step 9: FMN <=> FAD. ATP + FMN <=> Diphosphate + FAD (R00161, EC 2.7.7.2). Catalysed by FAD synthetase: M1425_1272.

NAD biosynthesis, aspartate => quinolinate => NAD (module M00115, partly present)
Step 1: L-Aspartate <=> Iminoaspartate. L-Aspartate + Oxygen <=> Iminoaspartate + Hydrogen peroxide (R00481, EC 1.4.3.16). Catalysed by L-aspartate oxidase: M1425_1223.
Step 2: Iminoaspartate <=> Quinolinate. Reaction R04292. No gene is listed for this step.
Step 3: Quinolinate <=> Nicotinate D-ribonucleotide. Nicotinate D-ribonucleotide + Diphosphate + CO2 <=> Quinolinate + 5-Phospho-alpha-D-ribose 1-diphosphate (R03348, EC 2.4.2.19). Catalysed by nicotinate-nucleotide pyrophosphorylase (carboxylating): M1425_1224.
Step 4: Nicotinate D-ribonucleotide <=> Deamino-NAD+. ATP + Nicotinate D-ribonucleotide <=> Diphosphate + Deamino-NAD+ (R03005, EC 2.7.7.1). Catalysed by nicotinamide-nucleotide adenylyltransferase: M1425_1885.
Step 5: Deamino-NAD+ <=> NAD+. ATP + Deamino-NAD+ + Ammonia <=> AMP + Diphosphate + NAD+ (R00189, EC 6.3.1.5). Catalysed by NAD+ synthase: M1425_2789.

Trehalose biosynthesis, D-glucose-1P => trehalose (module M00565, partly present)
Step 1: D-Glucose 1-phosphate <=> ADP-glucose. Reaction R00948. No gene is listed for this step.
Step 2: ADP-glucose <=> Amylose. ADP-glucose + Amylose <=> ADP + Amylose (R02421, EC 2.4.1.21). Catalysed by starch synthase: M1425_1232.
Step 3: Amylose <=> Starch. Reaction R02110. No gene is listed for this step.
Step 4: Starch <=> Maltodextrin. Starch + n H2O <=> (n+1) Maltodextrin (R11261, EC 3.2.1.68). Catalysed by isoamylase: M1425_0478.
Step 5: Maltodextrin <=> 1-alpha-D-[(1->4)-alpha-D-Glucosyl](n-1)-alpha-D-glucopyranoside (R01824, EC 5.4.99.15). Catalysed by (1->4)-alpha-D-glucan 1-alpha-D-glucosylmutase: M1425_0479.
Step 6: 1-alpha-D-[(1->4)-alpha-D-Glucosyl](n-1)-alpha-D-glucopyranoside <=> alpha,alpha-Trehalose. 1-alpha-D-[(1->4)-alpha-D-Glucosyl](n-1)-alpha-D-glucopyranoside + H2O <=> alpha,alpha-Trehalose + Maltodextrin (R11256, EC 3.2.1.141). Catalysed by maltooligosyltrehalose trehalohydrolase: M1425_0477.

Phenylalanine biosynthesis, chorismate => phenylpyruvate => phenylalanine (module M00024, partly present)
Step 1: Chorismate <=> Prephenate (R01715, EC 5.4.99.5). Catalysed by chorismate mutase / prephenate dehydrogenase: M1425_1799.
Step 2: Prephenate <=> Phenylpyruvate. Prephenate <=> Phenylpyruvate + H2O + CO2 (R01373, EC 4.2.1.51). Catalysed by prephenate dehydratase: M1425_1893.
Step 3: Phenylpyruvate <=> L-Phenylalanine. L-Phenylalanine + 2-Oxoglutarate <=> Phenylpyruvate + L-Glutamate (R00694, EC 2.6.1.1, 2.6.1.9). Catalysed by aspartate aminotransferase: M1425_1325; histidinol-phosphate aminotransferase: M1425_1540, M1425_1656.

Tyrosine biosynthesis, chorismate => HPP => tyrosine (module M00025, partly present)
Step 1: Chorismate <=> Prephenate. Reaction R01715 (M1425_1799), as in step 1 of module M00024.
Step 2: Prephenate <=> 3-(4-Hydroxyphenyl)pyruvate. Prephenate + NAD+ <=> 3-(4-Hydroxyphenyl)pyruvate + CO2 + NADH + H+ (R01728, EC 1.3.1.12). Catalysed by chorismate mutase / prephenate dehydrogenase: M1425_1799.
Step 3: 3-(4-Hydroxyphenyl)pyruvate <=> L-Tyrosine. L-Tyrosine + 2-Oxoglutarate <=> 3-(4-Hydroxyphenyl)pyruvate + L-Glutamate (R00734, EC 2.6.1.1, 2.6.1.9). Catalysed by aspartate aminotransferase: M1425_1325; histidinol-phosphate aminotransferase: M1425_1540, M1425_1656.

Methionine degradation (module M00035, partly present)
Step 1: L-Methionine <=> S-Adenosyl-L-methionine. Orthophosphate + Diphosphate + S-Adenosyl-L-methionine <=> ATP + L-Methionine + H2O (R00177, EC 2.5.1.6). Catalysed by S-adenosylmethionine synthetase: M1425_1935.
Step 2: S-Adenosyl-L-methionine <=> S-Adenosyl-L-homocysteine. S-Adenosyl-L-methionine + DNA cytosine <=> S-Adenosyl-L-homocysteine + 5-Methylcytosine in DNA (R04858, EC 2.1.1.37). Catalysed by DNA (cytosine-5)-methyltransferase 1: M1425_1865.
Step 3: S-Adenosyl-L-homocysteine <=> L-Homocysteine. S-Adenosyl-L-homocysteine + H2O <=> Adenosine + L-Homocysteine (R00192, EC 3.13.2.1). Catalysed by adenosylhomocysteinase: M1425_1387.
Step 4: L-Serine + L-Homocysteine <=> L-Cystathionine. Reaction R01290. No gene is listed for this step.

Guanine ribonucleotide biosynthesis, IMP => GDP,GTP (module M00050, partly present)
Step 1: IMP <=> Xanthosine 5'-phosphate. Reaction R01130. No gene is listed for this step.
Step 2: Xanthosine 5'-phosphate <=> GMP. ATP + Xanthosine 5'-phosphate + Ammonia <=> AMP + Diphosphate + GMP (R01230, EC 6.3.5.2). Catalysed by GMP synthase (glutamine-hydrolysing): M1425_0240, M1425_2134. Alternatively: ATP + Xanthosine 5'-phosphate + L-Glutamine + H2O <=> AMP + Diphosphate + GMP + L-Glutamate (R01231, EC 6.3.5.2). Catalysed by GMP synthase (glutamine-hydrolysing): M1425_0240, M1425_2134.
Step 3: GMP <=> GDP. Reaction R00332. No gene is listed for this step.
Step 4: GDP <=> GTP. ATP + GDP <=> ADP + GTP (R00330, EC 2.7.4.6). Catalysed by nucleoside-diphosphate kinase: M1425_1908.

Polyamine biosynthesis, arginine => agmatine => putrescine => spermidine (module M00133, partly present)
Step 1: L-Arginine <=> Agmatine. Reaction R00566. No gene is listed for this step.
Step 2: Agmatine <=> Putrescine. Agmatine + H2O <=> Putrescine + Urea (R01157, EC 3.5.3.11). Catalysed by agmatinase: M1425_1661, M1425_2592.
Step 3: New starting compound: S-Adenosyl-L-methionine <=> S-Adenosylmethioninamine. S-Adenosyl-L-methionine + H+ <=> S-Adenosylmethioninamine + CO2 (R00178, EC 4.1.1.50). Catalysed by S-adenosylmethionine decarboxylase: M1425_1546, M1425_1588.
Step 4: S-Adenosylmethioninamine + Putrescine <=> Spermidine. S-Adenosylmethioninamine + Putrescine <=> 5'-Methylthioadenosine + Spermidine (R01920, EC 2.5.1.16). Catalysed by spermidine synthase: M1425_1386.

Pentose phosphate pathway, non-oxidative phase, fructose-6P => ribose-5P (module M00007, partly present)
Step 1: D-Fructose 6-phosphate + D-Glyceraldehyde 3-phosphate <=> D-Erythrose 4-phosphate + D-Xylulose 5-phosphate (R01067, EC 2.2.1.1). Catalysed by transketolase: M1425_1800, M1425_1801.
Step 2: D-Erythrose 4-phosphate + D-Fructose 6-phosphate <=> Sedoheptulose 7-phosphate + D-Glyceraldehyde 3-phosphate. Reaction R08575. No gene is listed for this step.
Step 3: Sedoheptulose 7-phosphate + D-Glyceraldehyde 3-phosphate <=> D-Ribose 5-phosphate + D-Xylulose 5-phosphate (R01641, EC 2.2.1.1). Catalysed by transketolase: M1425_1800, M1425_1801.
Step 4: D-Xylulose 5-phosphate <=> D-Ribulose 5-phosphate. Reaction R01529. No gene is listed for this step.
Step 5: D-Ribulose 5-phosphate <=> D-Ribose 5-phosphate. Reaction R01056 (M1425_1244), as in step 3 of module M00580.

Isoleucine biosynthesis, pyruvate => 2-oxobutanoate (module M00535, partly present)
Step 1: Pyruvate <=> (R)-2-Methylmalate. Reaction R07399. No gene is listed for this step.
Step 2: (R)-2-Methylmalate <=> 2-Methylmaleate. (R)-2-Methylmalate <=> 2-Methylmaleate + H2O (R03896, EC 4.2.1.35). Catalysed by 3-isopropylmalate/(R)-2-methylmalate dehydratase large subunit: M1425_0259; 3-isopropylmalate/(R)-2-methylmalate dehydratase small subunit: M1425_0258.
Step 3: 2-Methylmaleate <=> D-erythro-3-Methylmalate. 2-Methylmaleate + H2O <=> D-erythro-3-Methylmalate (R03898, EC 4.2.1.35). Catalysed by 3-isopropylmalate/(R)-2-methylmalate dehydratase large subunit: M1425_0259; 3-isopropylmalate/(R)-2-methylmalate dehydratase small subunit: M1425_0258.
Step 4: D-erythro-3-Methylmalate <=> 2-Oxobutanoate. 2-Oxobutanoate + CO2 + NADH + H+ <=> D-erythro-3-Methylmalate + NAD+ (R00994, EC 1.1.1.85). Catalysed by 3-isopropylmalate dehydrogenase: M1425_1417.

Thiamine salvage pathway, HMP/HET => TMP (module M00899, partly present)
Step 1: 5-(2-Hydroxyethyl)-4-methylthiazole <=> 4-Methyl-5-(2-phosphooxyethyl)thiazole. Reaction R04448. No gene is listed for this step.
Step 2: New starting compound: 4-Amino-5-hydroxymethyl-2-methylpyrimidine <=> 4-Amino-2-methyl-5-(phosphooxymethyl)pyrimidine. ATP + 4-Amino-5-hydroxymethyl-2-methylpyrimidine <=> ADP + 4-Amino-2-methyl-5-(phosphooxymethyl)pyrimidine (R03471, EC 2.7.1.49). Catalysed by hydroxymethylpyrimidine kinase / phosphomethylpyrimidine kinase / thiamine-phosphate diphosphorylase: M1425_0185.
Step 3: 4-Amino-2-methyl-5-(phosphooxymethyl)pyrimidine <=> 4-Amino-5-hydroxymethyl-2-methylpyrimidine diphosphate. Reaction R04509 (M1425_0185), as in step 4 of module M00896.
Step 4: 4-Amino-5-hydroxymethyl-2-methylpyrimidine diphosphate + 4-Methyl-5-(2-phosphooxyethyl)thiazole <=> Thiamin monophosphate. 4-Amino-5-hydroxymethyl-2-methylpyrimidine diphosphate + 4-Methyl-5-(2-phosphooxyethyl)thiazole <=> Diphosphate + Thiamin monophosphate (R03223, EC 2.5.1.3). Catalysed by hydroxymethylpyrimidine kinase / phosphomethylpyrimidine kinase / thiamine-phosphate diphosphorylase: M1425_0185; thiamine-phosphate diphosphorylase: M1425_2075.

UDP-Glc biosynthesis, Glc => UDP-Glc (module M00549, partly present)
Step 1: alpha-D-Glucose <=> alpha-D-Glucose 6-phosphate. Reaction R01786 or R02189. No gene is listed for this step.
Step 2: alpha-D-Glucose 6-phosphate <=> D-Glucose 1-phosphate. D-Glucose 1-phosphate <=> alpha-D-Glucose 6-phosphate (R00959, EC 5.4.2.2). Catalysed by phosphomannomutase / phosphoglucomutase: M1425_1927.
Step 3: D-Glucose 1-phosphate <=> UDP-glucose. UTP + D-Glucose 1-phosphate <=> Diphosphate + UDP-glucose (R00289, EC 2.7.7.9). Catalysed by UTP--glucose-1-phosphate uridylyltransferase: M1425_0645.

Galactose degradation, Leloir pathway, galactose => alpha-D-glucose-1P (module M00632, partly present)
Step 1: D-Galactose <=> alpha-D-Galactose (R10619, EC 5.1.3.3). Catalysed by aldose 1-epimerase: M1425_2577.
Step 2: alpha-D-Galactose <=> alpha-D-Galactose 1-phosphate. Reaction R01092. No gene is listed for this step.
Step 3: alpha-D-Galactose 1-phosphate + UDP-glucose <=> UDP-alpha-D-galactose + D-Glucose 1-phosphate. Reaction R00955. No gene is listed for this step.
Step 4: UDP-alpha-D-galactose <=> UDP-glucose. UDP-glucose <=> UDP-alpha-D-galactose (R00291, EC 5.1.3.2). Catalysed by UDP-glucose 4-epimerase: M1425_1974.

Heme biosynthesis, archaea, siroheme => heme (module M00847, partly present)
Step 1: Siroheme <=> 12,18-Didecarboxysiroheme. Reaction R12000. No gene is listed for this step.
Step 2: 12,18-Didecarboxysiroheme <=> Fe-coproporphyrin III (R12001). Catalysed by Fe-coproporphyrin III synthase: M1425_1047.
Step 3: Fe-coproporphyrin III <=> Heme. Fe-coproporphyrin III + 2 S-Adenosyl-L-methionine <=> Heme + 2 CO2 + 2 5'-Deoxyadenosine + 2 L-Methionine (R12002, EC 1.3.98.6). Catalysed by AdoMet-dependent heme synthase: M1425_1048.

Glycogen degradation, glycogen => glucose-6P (module M00855, partly present)
Step 1: Starch <=> D-Glucose 1-phosphate. Starch + Orthophosphate <=> Amylose + D-Glucose 1-phosphate (R02111, EC 2.4.1.1). Catalysed by glycogen phosphorylase: M1425_0396.
Step 2: D-Glucose 1-phosphate <=> D-Glucose 6-phosphate (R08639, EC 5.4.2.2). Catalysed by phosphomannomutase / phosphoglucomutase: M1425_1927.

Lipoic acid biosynthesis, plants and bacteria, octanoyl-ACP => dihydrolipoyl-E2/H (module M00881, partly present)
Step 1: Octanoyl-[acp] <=> [Lipoyl-carrier protein E2]-N6-octanoyl-L-lysine. Reaction R12427. No gene is listed for this step.
Step 2: [Lipoyl-carrier protein E2]-N6-octanoyl-L-lysine <=> Enzyme N6-(dihydrolipoyl)lysine. [Lipoyl-carrier protein E2]-N6-octanoyl-L-lysine + [Fe-S] cluster scaffold protein carrying a [4Fe-4S]2+ cluster + 2 S-Adenosyl-L-methionine + 2 Reduced [2Fe-2S] ferredoxin + 8 H+ <=> Enzyme N6-(dihydrolipoyl)lysine + [Fe-S] cluster scaffold protein + 2 Hydrogen sulfide + 4 Fe2+ + 2 L-Methionine + 2 5'-Deoxyadenosine + 2 Oxidized [2Fe-2S] ferredoxin (R12423, EC 2.8.1.8). Catalysed by lipoyl synthase: M1425_2212.
Step 3: From the substrate of step 1: Octanoyl-[acp] <=> [Glycine cleavage system H]-N6-octanoyl-L-lysine. Reaction R12428. No gene is listed for this step.
Step 4: [Glycine cleavage system H]-N6-octanoyl-L-lysine <=> Dihydrolipoylprotein. [Glycine cleavage system H]-N6-octanoyl-L-lysine + [Fe-S] cluster scaffold protein carrying a [4Fe-4S]2+ cluster + 2 S-Adenosyl-L-methionine + 2 Reduced [2Fe-2S] ferredoxin + 8 H+ <=> Dihydrolipoylprotein + [Fe-S] cluster scaffold protein + 2 Hydrogen sulfide + 4 Fe2+ + 2 L-Methionine + 2 5'-Deoxyadenosine + 2 Oxidized [2Fe-2S] ferredoxin (R12424, EC 2.8.1.8). Catalysed by lipoyl synthase: M1425_2212.

UDP-Xyl/L-Ara biosynthesis, UDP-Glc => UDP-Xyl => UDP-L-Ala (module M00997, partly present)
Step 1: UDP-glucose <=> UDP-glucuronate. UDP-glucose + H2O + 2 NAD+ <=> UDP-glucuronate + 2 NADH + 2 H+ (R00286, EC 1.1.1.22). Catalysed by UDPglucose 6-dehydrogenase: M1425_0644.
Step 2: UDP-glucuronate <=> UDP-D-xylose. UDP-glucuronate <=> UDP-D-xylose + CO2 (R01384, EC 4.1.1.35). Catalysed by UDP-glucuronate decarboxylase: M1425_0643.
Step 3: UDP-D-xylose <=> UDP-L-arabinose. Reaction R01473. No gene is listed for this step.

Zeaxanthin biosynthesis, lycopene => beta-carotene => zeaxanthin (module M01045, partly present)
Step 1: Lycopene <=> gamma-Carotene. Reaction R05341. No gene is listed for this step.
Step 2: gamma-Carotene <=> beta-Carotene. Reaction R03824. No gene is listed for this step.
Step 3: beta-Carotene => beta-Cryptoxanthin. beta-Carotene + 2 Reduced ferredoxin + H+ + Oxygen <=> beta-Cryptoxanthin + 2 Oxidized ferredoxin + H2O (R07558, EC 1.14.15.24). Catalysed by beta-carotene 3-hydroxylase: M1425_0409.
Step 4: beta-Cryptoxanthin => Zeaxanthin. beta-Cryptoxanthin + 2 Reduced ferredoxin + H+ + Oxygen <=> Zeaxanthin + 2 Oxidized ferredoxin + H2O (R07559, EC 1.14.15.24). Catalysed by beta-carotene 3-hydroxylase: M1425_0409.

Further reactions
- Acetoacetyl-[acp] <=> (3R)-3-Hydroxybutanoyl-[acyl-carrier protein]. (3R)-3-Hydroxybutanoyl-[acyl-carrier protein] + NADP+ <=> Acetoacetyl-[acp] + NADPH + H+ (R04533, EC 1.1.1.100). Catalysed by 3-oxoacyl-[acyl-carrier protein] reductase: M1425_0086, M1425_0100, M1425_0290, M1425_1249, M1425_2249.
- 3-Oxohexanoyl-[acp] <=> (3R)-3-Hydroxyhexanoyl-[acyl-carrier protein]. (3R)-3-Hydroxyhexanoyl-[acyl-carrier protein] + NADP+ <=> 3-Oxohexanoyl-[acp] + NADPH + H+ (R04953, EC 1.1.1.100). Catalysed by 3-oxoacyl-[acyl-carrier protein] reductase: M1425_0086, M1425_0100, M1425_0290, M1425_1249, M1425_2249.
